Pentose and glucuronate interconversions in Frischella perrara
Subsystem of KBase model GCF_000807275.1, a genome-scale metabolic model of Frischella perrara. It holds 3 reactions and 3 genes.
The model file names no subsystems; reactions are grouped by the subsystem or pathway that their identifiers have in BiGG, VMH, KEGG or MetaCyc, so a group may be only a fragment of its pathway.

1. L-ribulose-5-phosphate 4-epimerase, EC 5.1.3.4
   L-ribulose-5-phosphate <-> D-Xylulose5-phosphate  (cytosol)
   Genes: FPB0191_RS04880 and FPB0191_RS05990

2. UTP:alpha-D-glucose-1-phosphate uridylyltransferase, EC 2.7.7.9
   UTP + Glucose-1-phosphate <-> PPi + UDP-glucose  (cytosol)
   Genes: FPB0191_RS02320

3. 2,5-dioxopentanoate:NADP+ 5-oxidoreductase, EC 1.2.1.26, 1.2.1.3
   H2O + NADP + 2,5-Dioxopentanoate -> NADPH + 2-Oxoglutarate + 2 H+  (cytosol)